Fatty acid oxidation in Homo sapiens (part 7 of 9)
Subsystem of ecModel_batch (SysBioChalmers/EnzymeConstrained_humanModels), a genome-scale metabolic model of Homo sapiens. It holds 1401 reactions and 70 genes.

961. RE3174R (No4) (RE3174RNo4)
   0.00010288 prot_Q9NXB9 [extracellular] + pmet_RE3174R [endoplasmic reticulum] → CO2 [endoplasmic reticulum] + CoA [endoplasmic reticulum] + 3-oxo-tetracosa-12,15,18,21-all-cis-tetraenoyl-CoA [endoplasmic reticulum]
   Genes: ELOVL2

962. RE3169R (reversible) (No1) (RE3169R_REVNo1)
   10,13,16,19-docosatetraenoyl-CoA [endoplasmic reticulum] + NADP+ [endoplasmic reticulum] + 1.4172e-07 prot_Q9BW60 [extracellular] → H+ [endoplasmic reticulum] + NADPH [endoplasmic reticulum] + trans,cis,cis,cis,cis-2,10,13,16,19-docosapentaenoyl-CoA [endoplasmic reticulum]
   Genes: ELOVL1

963. RE3172R (reversible) (No1) (RE3172R_REVNo1)
   H2O [endoplasmic reticulum] + trans,cis,cis,cis,cis-2,10,13,16,19-docosapentaenoyl-CoA [endoplasmic reticulum] + 1.4172e-07 prot_Q9BW60 [extracellular] → 3(S)-hydroxy-docosa-10,13,16,19-all-cis-tetraenoyl-CoA [endoplasmic reticulum]
   Genes: ELOVL1

964. RE3171R (reversible) (No1) (RE3171R_REVNo1)
   NADP+ [endoplasmic reticulum] + 3(S)-hydroxy-docosa-10,13,16,19-all-cis-tetraenoyl-CoA [endoplasmic reticulum] + 1.4172e-07 prot_Q9BW60 [extracellular] → H+ [endoplasmic reticulum] + NADPH [endoplasmic reticulum] + 3-oxo-docosa-10,13,16,19-all-cis-tetraenoyl-CoA [endoplasmic reticulum]
   Genes: ELOVL1

965. RE3170R (No2) (RE3170RNo2)
   0.00010288 prot_Q9BW60 [extracellular] + pmet_RE3170R [endoplasmic reticulum] → CO2 [endoplasmic reticulum] + CoA [endoplasmic reticulum] + 3-oxo-docosa-10,13,16,19-all-cis-tetraenoyl-CoA [endoplasmic reticulum]
   Genes: ELOVL1

966. RE3170R (No3) (RE3170RNo3)
   0.00010288 prot_Q9H5J4 [extracellular] + pmet_RE3170R [endoplasmic reticulum] → CO2 [endoplasmic reticulum] + CoA [endoplasmic reticulum] + 3-oxo-docosa-10,13,16,19-all-cis-tetraenoyl-CoA [endoplasmic reticulum]
   Genes: ELOVL6

967. RE3170R (No4) (RE3170RNo4)
   0.00010288 prot_Q9NXB9 [extracellular] + pmet_RE3170R [endoplasmic reticulum] → CO2 [endoplasmic reticulum] + CoA [endoplasmic reticulum] + 3-oxo-docosa-10,13,16,19-all-cis-tetraenoyl-CoA [endoplasmic reticulum]
   Genes: ELOVL2

968. RE3106R (reversible) (No1) (RE3106R_REVNo1)
   (8Z,11Z,14Z,17Z)-eicosatetraenoyl-CoA [endoplasmic reticulum] + NADP+ [endoplasmic reticulum] + 1.4172e-07 prot_Q9BW60 [extracellular] → H+ [endoplasmic reticulum] + NADPH [endoplasmic reticulum] + eicosa-(2E,8Z,11Z,14Z,17Z)-pentaenoyl-CoA [endoplasmic reticulum]
   Genes: ELOVL1

969. RE3113R (reversible) (No1) (RE3113R_REVNo1)
   H2O [endoplasmic reticulum] + eicosa-(2E,8Z,11Z,14Z,17Z)-pentaenoyl-CoA [endoplasmic reticulum] + 1.4172e-07 prot_Q9BW60 [extracellular] → 3(S)-hydroxy-all-cis-8,11,14,17-eicosatetraenoyl-CoA [endoplasmic reticulum]
   Genes: ELOVL1

970. RE3112R (reversible) (No1) (RE3112R_REVNo1)
   NADP+ [endoplasmic reticulum] + 3(S)-hydroxy-all-cis-8,11,14,17-eicosatetraenoyl-CoA [endoplasmic reticulum] + 1.4172e-07 prot_Q9BW60 [extracellular] → H+ [endoplasmic reticulum] + NADPH [endoplasmic reticulum] + 3-keto-eicosa-8,11,14,17-all-cis-tetraenoyl-CoA [endoplasmic reticulum]
   Genes: ELOVL1

971. RE3110R (No2) (RE3110RNo2)
   0.00010288 prot_Q9BW60 [extracellular] + pmet_RE3110R [endoplasmic reticulum] → CO2 [endoplasmic reticulum] + CoA [endoplasmic reticulum] + 3-keto-eicosa-8,11,14,17-all-cis-tetraenoyl-CoA [endoplasmic reticulum]
   Genes: ELOVL1

972. RE3110R (No3) (RE3110RNo3)
   0.00010288 prot_Q9H5J4 [extracellular] + pmet_RE3110R [endoplasmic reticulum] → CO2 [endoplasmic reticulum] + CoA [endoplasmic reticulum] + 3-keto-eicosa-8,11,14,17-all-cis-tetraenoyl-CoA [endoplasmic reticulum]
   Genes: ELOVL6

973. RE3110R (No4) (RE3110RNo4)
   0.00010288 prot_Q9NXB9 [extracellular] + pmet_RE3110R [endoplasmic reticulum] → CO2 [endoplasmic reticulum] + CoA [endoplasmic reticulum] + 3-keto-eicosa-8,11,14,17-all-cis-tetraenoyl-CoA [endoplasmic reticulum]
   Genes: ELOVL2

974. RE3120R (arm) (arm_RE3120R)
   (5Z,8Z,11Z,14Z,17Z)-eicosapentaenoyl-CoA + H+ + malonyl-CoA → pmet_RE3120R  (endoplasmic reticulum)
   Genes: ELOVL5 or ELOVL1 or ELOVL6 or ELOVL2

975. RE3120R (No1) (RE3120RNo1)
   0.00010288 prot_Q9NYP7 [extracellular] + pmet_RE3120R [endoplasmic reticulum] → CO2 [endoplasmic reticulum] + CoA [endoplasmic reticulum] + 3-oxo-docosa-7,10,13,16,19-all-cis-pentaenoyl-CoA [endoplasmic reticulum]
   Genes: ELOVL5

976. RE3121R (No1) (RE3121RNo1)
   H+ [endoplasmic reticulum] + NADPH [endoplasmic reticulum] + 3-oxo-docosa-7,10,13,16,19-all-cis-pentaenoyl-CoA [endoplasmic reticulum] + 3.8052e-06 prot_Q9BW60 [extracellular] → NADP+ [endoplasmic reticulum] + 3(S)-hydroxy-docosa-7,10,13,16,19-all-cis-pentaenoyl-CoA [endoplasmic reticulum]
   Genes: ELOVL1

977. RE3122R (No1) (RE3122RNo1)
   3(S)-hydroxy-docosa-7,10,13,16,19-all-cis-pentaenoyl-CoA [endoplasmic reticulum] + 1.4172e-07 prot_Q9BW60 [extracellular] → H2O [endoplasmic reticulum] + 2-trans-7,10,13,16,19-all-cis-docosahexaenoyl-CoA [endoplasmic reticulum]
   Genes: ELOVL1

978. RE3119R (No1) (RE3119RNo1)
   H+ [endoplasmic reticulum] + NADPH [endoplasmic reticulum] + 2-trans-7,10,13,16,19-all-cis-docosahexaenoyl-CoA [endoplasmic reticulum] + 3.8052e-06 prot_Q9BW60 [extracellular] → (7Z,10Z,13Z,16Z,19Z)-docosapentaenoyl-CoA [endoplasmic reticulum] + NADP+ [endoplasmic reticulum]
   Genes: ELOVL1

979. RE3124R (arm) (arm_RE3124R)
   (7Z,10Z,13Z,16Z,19Z)-docosapentaenoyl-CoA + H+ + malonyl-CoA → pmet_RE3124R  (endoplasmic reticulum)
   Genes: ELOVL5 or ELOVL1 or ELOVL6 or ELOVL2

980. RE3124R (No1) (RE3124RNo1)
   0.00010288 prot_Q9NYP7 [extracellular] + pmet_RE3124R [endoplasmic reticulum] → CO2 [endoplasmic reticulum] + CoA [endoplasmic reticulum] + 3-oxo-all-cis-6,9,12,15,18-tetracosapentaenoyl-CoA [endoplasmic reticulum]
   Genes: ELOVL5

981. RE3125R (No1) (RE3125RNo1)
   H+ [endoplasmic reticulum] + NADPH [endoplasmic reticulum] + 3-oxo-all-cis-6,9,12,15,18-tetracosapentaenoyl-CoA [endoplasmic reticulum] + 3.8052e-06 prot_Q9BW60 [extracellular] → NADP+ [endoplasmic reticulum] + 3(S)-hydroxy-tetracosa-9,12,15,18,21-all-cis-pentaenoyl-CoA [endoplasmic reticulum]
   Genes: ELOVL1

982. RE3126R (No1) (RE3126RNo1)
   3(S)-hydroxy-tetracosa-9,12,15,18,21-all-cis-pentaenoyl-CoA [endoplasmic reticulum] + 1.4172e-07 prot_Q9BW60 [extracellular] → H2O [endoplasmic reticulum] + 2-trans-9,12,15,18,21-all-cis-tetracosahexaenoyl-CoA [endoplasmic reticulum]
   Genes: ELOVL1

983. RE3123R (No1) (RE3123RNo1)
   H+ [endoplasmic reticulum] + NADPH [endoplasmic reticulum] + 2-trans-9,12,15,18,21-all-cis-tetracosahexaenoyl-CoA [endoplasmic reticulum] + 3.8052e-06 prot_Q9BW60 [extracellular] → NADP+ [endoplasmic reticulum] + Tetracosa-9,12,15,18,21-All-Cis-Pentaenoyl Coenzyme A [endoplasmic reticulum]
   Genes: ELOVL1

984. RE3123R (reversible) (No1) (RE3123R_REVNo1)
   NADP+ [endoplasmic reticulum] + Tetracosa-9,12,15,18,21-All-Cis-Pentaenoyl Coenzyme A [endoplasmic reticulum] + 1.4172e-07 prot_Q9BW60 [extracellular] → H+ [endoplasmic reticulum] + NADPH [endoplasmic reticulum] + 2-trans-9,12,15,18,21-all-cis-tetracosahexaenoyl-CoA [endoplasmic reticulum]
   Genes: ELOVL1

985. RE3126R (reversible) (No1) (RE3126R_REVNo1)
   H2O [endoplasmic reticulum] + 2-trans-9,12,15,18,21-all-cis-tetracosahexaenoyl-CoA [endoplasmic reticulum] + 1.4172e-07 prot_Q9BW60 [extracellular] → 3(S)-hydroxy-tetracosa-9,12,15,18,21-all-cis-pentaenoyl-CoA [endoplasmic reticulum]
   Genes: ELOVL1

986. RE3125R (reversible) (No1) (RE3125R_REVNo1)
   NADP+ [endoplasmic reticulum] + 3(S)-hydroxy-tetracosa-9,12,15,18,21-all-cis-pentaenoyl-CoA [endoplasmic reticulum] + 1.4172e-07 prot_Q9BW60 [extracellular] → H+ [endoplasmic reticulum] + NADPH [endoplasmic reticulum] + 3-oxo-all-cis-6,9,12,15,18-tetracosapentaenoyl-CoA [endoplasmic reticulum]
   Genes: ELOVL1

987. RE3124R (No2) (RE3124RNo2)
   0.00010288 prot_Q9BW60 [extracellular] + pmet_RE3124R [endoplasmic reticulum] → CO2 [endoplasmic reticulum] + CoA [endoplasmic reticulum] + 3-oxo-all-cis-6,9,12,15,18-tetracosapentaenoyl-CoA [endoplasmic reticulum]
   Genes: ELOVL1

988. RE3124R (No3) (RE3124RNo3)
   0.00010288 prot_Q9H5J4 [extracellular] + pmet_RE3124R [endoplasmic reticulum] → CO2 [endoplasmic reticulum] + CoA [endoplasmic reticulum] + 3-oxo-all-cis-6,9,12,15,18-tetracosapentaenoyl-CoA [endoplasmic reticulum]
   Genes: ELOVL6

989. RE3124R (No4) (RE3124RNo4)
   0.00010288 prot_Q9NXB9 [extracellular] + pmet_RE3124R [endoplasmic reticulum] → CO2 [endoplasmic reticulum] + CoA [endoplasmic reticulum] + 3-oxo-all-cis-6,9,12,15,18-tetracosapentaenoyl-CoA [endoplasmic reticulum]
   Genes: ELOVL2

990. RE3119R (reversible) (No1) (RE3119R_REVNo1)
   (7Z,10Z,13Z,16Z,19Z)-docosapentaenoyl-CoA [endoplasmic reticulum] + NADP+ [endoplasmic reticulum] + 1.4172e-07 prot_Q9BW60 [extracellular] → H+ [endoplasmic reticulum] + NADPH [endoplasmic reticulum] + 2-trans-7,10,13,16,19-all-cis-docosahexaenoyl-CoA [endoplasmic reticulum]
   Genes: ELOVL1

991. RE3122R (reversible) (No1) (RE3122R_REVNo1)
   H2O [endoplasmic reticulum] + 2-trans-7,10,13,16,19-all-cis-docosahexaenoyl-CoA [endoplasmic reticulum] + 1.4172e-07 prot_Q9BW60 [extracellular] → 3(S)-hydroxy-docosa-7,10,13,16,19-all-cis-pentaenoyl-CoA [endoplasmic reticulum]
   Genes: ELOVL1

992. RE3121R (reversible) (No1) (RE3121R_REVNo1)
   NADP+ [endoplasmic reticulum] + 3(S)-hydroxy-docosa-7,10,13,16,19-all-cis-pentaenoyl-CoA [endoplasmic reticulum] + 1.4172e-07 prot_Q9BW60 [extracellular] → H+ [endoplasmic reticulum] + NADPH [endoplasmic reticulum] + 3-oxo-docosa-7,10,13,16,19-all-cis-pentaenoyl-CoA [endoplasmic reticulum]
   Genes: ELOVL1

993. RE3120R (No2) (RE3120RNo2)
   0.00010288 prot_Q9BW60 [extracellular] + pmet_RE3120R [endoplasmic reticulum] → CO2 [endoplasmic reticulum] + CoA [endoplasmic reticulum] + 3-oxo-docosa-7,10,13,16,19-all-cis-pentaenoyl-CoA [endoplasmic reticulum]
   Genes: ELOVL1

994. RE3120R (No3) (RE3120RNo3)
   0.00010288 prot_Q9H5J4 [extracellular] + pmet_RE3120R [endoplasmic reticulum] → CO2 [endoplasmic reticulum] + CoA [endoplasmic reticulum] + 3-oxo-docosa-7,10,13,16,19-all-cis-pentaenoyl-CoA [endoplasmic reticulum]
   Genes: ELOVL6

995. RE3120R (No4) (RE3120RNo4)
   0.00010288 prot_Q9NXB9 [extracellular] + pmet_RE3120R [endoplasmic reticulum] → CO2 [endoplasmic reticulum] + CoA [endoplasmic reticulum] + 3-oxo-docosa-7,10,13,16,19-all-cis-pentaenoyl-CoA [endoplasmic reticulum]
   Genes: ELOVL2

996. RE3151R (arm) (arm_RE3151R)
   arachidonyl-CoA + H+ + malonyl-CoA → pmet_RE3151R  (endoplasmic reticulum)
   Genes: ELOVL5 or ELOVL1 or ELOVL6 or ELOVL2

997. RE3151R (No1) (RE3151RNo1)
   0.00010288 prot_Q9NYP7 [extracellular] + pmet_RE3151R [endoplasmic reticulum] → CO2 [endoplasmic reticulum] + CoA [endoplasmic reticulum] + 3-oxo-docosa-7,10,13,16-all-cis-tetraenoyl-CoA [endoplasmic reticulum]
   Genes: ELOVL5

998. RE3152R (No1) (RE3152RNo1)
   H+ [endoplasmic reticulum] + NADPH [endoplasmic reticulum] + 3-oxo-docosa-7,10,13,16-all-cis-tetraenoyl-CoA [endoplasmic reticulum] + 3.8052e-06 prot_Q9BW60 [extracellular] → NADP+ [endoplasmic reticulum] + 3(S)-hydroxy-docosa-7,10,13,16-all-cis-tetraenoyl-CoA [endoplasmic reticulum]
   Genes: ELOVL1

999. RE3153R (No1) (RE3153RNo1)
   3(S)-hydroxy-docosa-7,10,13,16-all-cis-tetraenoyl-CoA [endoplasmic reticulum] + 1.4172e-07 prot_Q9BW60 [extracellular] → H2O [endoplasmic reticulum] + (2E,7Z,10Z,13Z,16Z)-docosapentaenoyl-CoA [endoplasmic reticulum]
   Genes: ELOVL1

1000. RE3153R (reversible) (No1) (RE3153R_REVNo1)
   H2O [endoplasmic reticulum] + (2E,7Z,10Z,13Z,16Z)-docosapentaenoyl-CoA [endoplasmic reticulum] + 1.4172e-07 prot_Q9BW60 [extracellular] → 3(S)-hydroxy-docosa-7,10,13,16-all-cis-tetraenoyl-CoA [endoplasmic reticulum]
   Genes: ELOVL1

1001. RE3152R (reversible) (No1) (RE3152R_REVNo1)
   NADP+ [endoplasmic reticulum] + 3(S)-hydroxy-docosa-7,10,13,16-all-cis-tetraenoyl-CoA [endoplasmic reticulum] + 1.4172e-07 prot_Q9BW60 [extracellular] → H+ [endoplasmic reticulum] + NADPH [endoplasmic reticulum] + 3-oxo-docosa-7,10,13,16-all-cis-tetraenoyl-CoA [endoplasmic reticulum]
   Genes: ELOVL1

1002. RE3151R (No2) (RE3151RNo2)
   0.00010288 prot_Q9BW60 [extracellular] + pmet_RE3151R [endoplasmic reticulum] → CO2 [endoplasmic reticulum] + CoA [endoplasmic reticulum] + 3-oxo-docosa-7,10,13,16-all-cis-tetraenoyl-CoA [endoplasmic reticulum]
   Genes: ELOVL1

1003. RE3151R (No3) (RE3151RNo3)
   0.00010288 prot_Q9H5J4 [extracellular] + pmet_RE3151R [endoplasmic reticulum] → CO2 [endoplasmic reticulum] + CoA [endoplasmic reticulum] + 3-oxo-docosa-7,10,13,16-all-cis-tetraenoyl-CoA [endoplasmic reticulum]
   Genes: ELOVL6

1004. RE3151R (No4) (RE3151RNo4)
   0.00010288 prot_Q9NXB9 [extracellular] + pmet_RE3151R [endoplasmic reticulum] → CO2 [endoplasmic reticulum] + CoA [endoplasmic reticulum] + 3-oxo-docosa-7,10,13,16-all-cis-tetraenoyl-CoA [endoplasmic reticulum]
   Genes: ELOVL2

1005. RE3161R (arm) (arm_RE3161R)
   H+ + linoleoyl-CoA + malonyl-CoA → pmet_RE3161R  (endoplasmic reticulum)
   Genes: ELOVL5 or ELOVL1 or ELOVL6 or ELOVL2

1006. RE3161R (No1) (RE3161RNo1)
   0.00010288 prot_Q9NYP7 [extracellular] + pmet_RE3161R [endoplasmic reticulum] → CO2 [endoplasmic reticulum] + CoA [endoplasmic reticulum] + 3-oxoeicosa-cis,cis-11,14-dienoyl-CoA [endoplasmic reticulum]
   Genes: ELOVL5

1007. RE3162R (No1) (RE3162RNo1)
   H+ [endoplasmic reticulum] + NADPH [endoplasmic reticulum] + 3-oxoeicosa-cis,cis-11,14-dienoyl-CoA [endoplasmic reticulum] + 3.8052e-06 prot_Q9BW60 [extracellular] → NADP+ [endoplasmic reticulum] + (3S)-hydroxy-eicosa-cis,cis-11,14-dienoyl-CoA [endoplasmic reticulum]
   Genes: ELOVL1

1008. RE3163R (No1) (RE3163RNo1)
   (3S)-hydroxy-eicosa-cis,cis-11,14-dienoyl-CoA [endoplasmic reticulum] + 1.4172e-07 prot_Q9BW60 [extracellular] → H2O [endoplasmic reticulum] + trans,cis,cis-2,11,14-eicosatrienoyl-CoA [endoplasmic reticulum]
   Genes: ELOVL1

1009. RE3164R (No1) (RE3164RNo1)
   H+ [endoplasmic reticulum] + NADPH [endoplasmic reticulum] + trans,cis,cis-2,11,14-eicosatrienoyl-CoA [endoplasmic reticulum] + 3.8052e-06 prot_Q9BW60 [extracellular] → (11Z,14Z)-eicosadienoyl-CoA [endoplasmic reticulum] + NADP+ [endoplasmic reticulum]
   Genes: ELOVL1

1010. RE3164R (reversible) (No1) (RE3164R_REVNo1)
   (11Z,14Z)-eicosadienoyl-CoA [endoplasmic reticulum] + NADP+ [endoplasmic reticulum] + 1.4172e-07 prot_Q9BW60 [extracellular] → H+ [endoplasmic reticulum] + NADPH [endoplasmic reticulum] + trans,cis,cis-2,11,14-eicosatrienoyl-CoA [endoplasmic reticulum]
   Genes: ELOVL1

1011. RE3163R (reversible) (No1) (RE3163R_REVNo1)
   H2O [endoplasmic reticulum] + trans,cis,cis-2,11,14-eicosatrienoyl-CoA [endoplasmic reticulum] + 1.4172e-07 prot_Q9BW60 [extracellular] → (3S)-hydroxy-eicosa-cis,cis-11,14-dienoyl-CoA [endoplasmic reticulum]
   Genes: ELOVL1

1012. RE3162R (reversible) (No1) (RE3162R_REVNo1)
   NADP+ [endoplasmic reticulum] + (3S)-hydroxy-eicosa-cis,cis-11,14-dienoyl-CoA [endoplasmic reticulum] + 1.4172e-07 prot_Q9BW60 [extracellular] → H+ [endoplasmic reticulum] + NADPH [endoplasmic reticulum] + 3-oxoeicosa-cis,cis-11,14-dienoyl-CoA [endoplasmic reticulum]
   Genes: ELOVL1

1013. RE3161R (No2) (RE3161RNo2)
   0.00010288 prot_Q9BW60 [extracellular] + pmet_RE3161R [endoplasmic reticulum] → CO2 [endoplasmic reticulum] + CoA [endoplasmic reticulum] + 3-oxoeicosa-cis,cis-11,14-dienoyl-CoA [endoplasmic reticulum]
   Genes: ELOVL1

1014. RE3161R (No3) (RE3161RNo3)
   0.00010288 prot_Q9H5J4 [extracellular] + pmet_RE3161R [endoplasmic reticulum] → CO2 [endoplasmic reticulum] + CoA [endoplasmic reticulum] + 3-oxoeicosa-cis,cis-11,14-dienoyl-CoA [endoplasmic reticulum]
   Genes: ELOVL6

1015. RE3161R (No4) (RE3161RNo4)
   0.00010288 prot_Q9NXB9 [extracellular] + pmet_RE3161R [endoplasmic reticulum] → CO2 [endoplasmic reticulum] + CoA [endoplasmic reticulum] + 3-oxoeicosa-cis,cis-11,14-dienoyl-CoA [endoplasmic reticulum]
   Genes: ELOVL2

1016. Acyl Coenzyme A Oxidase (arm) (arm_RE3624X)
   O2 + Cis-6-Dodecenoyl Coenzyme A → pmet_RE3624X  (peroxisome)
   Genes: ACOX3 or ACOX1 or ACOX2

1017. Acyl Coenzyme A Oxidase (No1) (RE3624XNo1)
   12.8601 prot_O15254 [extracellular] + pmet_RE3624X [peroxisome] → H2O2 [peroxisome] + trans,cis-lauro-2,6-dienoyl-CoA [peroxisome]
   Genes: ACOX3

1018. Acyl Coenzyme A Oxidase (No2) (RE3624XNo2)
   12.8601 prot_Q15067 [extracellular] + pmet_RE3624X [peroxisome] → H2O2 [peroxisome] + trans,cis-lauro-2,6-dienoyl-CoA [peroxisome]
   Genes: ACOX1

1019. Acyl Coenzyme A Oxidase (No3) (RE3624XNo3)
   6.797e-06 prot_Q99424 [extracellular] + pmet_RE3624X [peroxisome] → H2O2 [peroxisome] + trans,cis-lauro-2,6-dienoyl-CoA [peroxisome]
   Genes: ACOX2

1020. Absorption Or Uptake of 13-Docosenoic Acid into Cells (arm) (arm_DOCO13EFATP)
   ATP [cytosol] + cis-erucic acid [extracellular] + CoA [cytosol] → pmet_DOCO13EFATP [cytosol]
   Genes: SLC27A5 or SLC27A6 or SLC27A1 or SLC27A2 or SLC27A3 or SLC27A4

1021. Absorption Or Uptake of 13-Docosenoic Acid into Cells (No1) (DOCO13EFATPNo1)
   0.00017815 prot_Q9Y2P5 [extracellular] + pmet_DOCO13EFATP [cytosol] → AMP [cytosol] + PPi [cytosol] + 13-Docosenoyl Coenzyme A [cytosol]
   Genes: SLC27A5

1022. Absorption Or Uptake of 13-Docosenoic Acid into Cells (No2) (DOCO13EFATPNo2)
   0.0095785 prot_Q9Y2P4 [extracellular] + pmet_DOCO13EFATP [cytosol] → AMP [cytosol] + PPi [cytosol] + 13-Docosenoyl Coenzyme A [cytosol]
   Genes: SLC27A6

1023. Absorption Or Uptake of 13-Docosenoic Acid into Cells (No3) (DOCO13EFATPNo3)
   4.6296e-05 prot_Q6PCB7 [extracellular] + pmet_DOCO13EFATP [cytosol] → AMP [cytosol] + PPi [cytosol] + 13-Docosenoyl Coenzyme A [cytosol]
   Genes: SLC27A1

1024. Absorption Or Uptake of 13-Docosenoic Acid into Cells (No4) (DOCO13EFATPNo4)
   0.0095785 prot_O14975 [extracellular] + pmet_DOCO13EFATP [cytosol] → AMP [cytosol] + PPi [cytosol] + 13-Docosenoyl Coenzyme A [cytosol]
   Genes: SLC27A2

1025. Absorption Or Uptake of 13-Docosenoic Acid into Cells (No5) (DOCO13EFATPNo5)
   4.6296e-05 prot_Q5K4L6 [extracellular] + pmet_DOCO13EFATP [cytosol] → AMP [cytosol] + PPi [cytosol] + 13-Docosenoyl Coenzyme A [cytosol]
   Genes: SLC27A3

1026. Absorption Or Uptake of 13-Docosenoic Acid into Cells (No6) (DOCO13EFATPNo6)
   4.6296e-05 prot_Q6P1M0 [extracellular] + pmet_DOCO13EFATP [cytosol] → AMP [cytosol] + PPi [cytosol] + 13-Docosenoyl Coenzyme A [cytosol]
   Genes: SLC27A4

1027. Fatty Acid Beta Oxidation (C10:1->C8:0), Peroxisomal (No1) (FAOXC101C8xNo1)
   (2E)-decenoyl-CoA [peroxisome] + CoA [peroxisome] + H2O [peroxisome] + NAD+ [peroxisome] + 1.5288e-07 prot_Q08426 [extracellular] + 1.5288e-07 prot_P09110 [extracellular] + 1.5288e-07 prot_P51659 [extracellular] → acetyl-CoA [peroxisome] + H+ [peroxisome] + NADH [peroxisome] + octanoyl-CoA [peroxisome]
   Genes: ACAA1 and EHHADH and HSD17B4

1028. Fatty Acid Beta Xoidation (C12:1->C10), Peroxisomal (No1) (FAOXC121C10xNo1)
   (2E)-dodecenoyl-CoA [peroxisome] + CoA [peroxisome] + H2O [peroxisome] + NAD+ [peroxisome] + 1.5288e-07 prot_Q08426 [extracellular] + 1.5288e-07 prot_P09110 [extracellular] + 1.5288e-07 prot_P51659 [extracellular] → acetyl-CoA [peroxisome] + decanoyl-CoA [peroxisome] + H+ [peroxisome] + NADH [peroxisome]
   Genes: ACAA1 and EHHADH and HSD17B4

1029. Fatty Acid Alpha Oxidation (2-Hydroxyphytanoyl Coenzyme A) (NADP), Peroxisomal (No1) (FAOXC15NADPxNo1)
   2-hydroxyphytanoyl-CoA [peroxisome] + H2O [peroxisome] + NADP+ [peroxisome] + 7.4873e-05 prot_P51648 [extracellular] + 7.4873e-05 prot_Q9UJ83 [extracellular] → formyl-CoA [peroxisome] + 2 H+ [peroxisome] + NADPH [peroxisome] + pristanic acid [peroxisome]
   Genes: ALDH3A2 and HACL1

1030. RE3072X (reversible) (No1) (RE3072X_REVNo1)
   2(S)-pristanal [peroxisome] + formyl-CoA [peroxisome] + 2.0576e-06 prot_Q9UJ83 [extracellular] → 3(S)-2-Hydroxyphytanoyl Coenzyme A [peroxisome]
   Genes: HACL1

1031. RE3072X (No1) (RE3072XNo1)
   3(S)-2-Hydroxyphytanoyl Coenzyme A [peroxisome] + 2.0576e-06 prot_Q9UJ83 [extracellular] → 2(S)-pristanal [peroxisome] + formyl-CoA [peroxisome]
   Genes: HACL1

1032. Long-Chain-Aldehyde Dehydrogenase (RE3073X), EC 1.2.1.48
   2(S)-pristanal + H2O + NAD+ → 2 H+ + NADH + pristanic acid  (peroxisome)

1033. Long-Chain-Aldehyde Dehydrogenase (reversible) (RE3073X_REV), EC 1.2.1.48
   2 H+ + NADH + pristanic acid → 2(S)-pristanal + H2O + NAD+  (peroxisome)

1034. Long-Chain-Fatty-Acid- Coenzyme A Ligase (arm) (arm_RE3074X)
   ATP + CoA + pristanic acid → pmet_RE3074X  (peroxisome)
   Genes: ACSL4 or ACSL3 or SLC27A2 or ACSL1 or ACSL6 or ACSL5

1035. Long-Chain-Fatty-Acid- Coenzyme A Ligase (No1) (RE3074XNo1)
   0.0095785 prot_O60488 [extracellular] + pmet_RE3074X [peroxisome] → (2S)-pristanoyl-CoA [peroxisome] + AMP [peroxisome] + PPi [peroxisome]
   Genes: ACSL4

1036. Long-Chain-Fatty-Acid- Coenzyme A Ligase (reversible) (arm) (arm_RE3074X_REV)
   (2S)-pristanoyl-CoA + AMP + PPi → pmet_RE3074X_REV  (peroxisome)
   Genes: ACSL4 or ACSL3 or SLC27A2 or ACSL1 or ACSL6 or ACSL5

1037. Long-Chain-Fatty-Acid- Coenzyme A Ligase (reversible) (No1) (RE3074X_REVNo1)
   0.00023148 prot_O60488 [extracellular] + pmet_RE3074X_REV [peroxisome] → ATP [peroxisome] + CoA [peroxisome] + pristanic acid [peroxisome]
   Genes: ACSL4

1038. Fatty Acid Activation (C15), Peroxisomal (No1) (FAOXC15ATPxNo1)
   ATP [peroxisome] + CoA [peroxisome] + pristanic acid [peroxisome] + 0.0095785 prot_O14975 [extracellular] → AMP [peroxisome] + PPi [peroxisome] + Pristanoyl Coenzyme A [peroxisome]
   Genes: SLC27A2

1039. Peroxisomal Lumped Long Chain Fatty Acid Oxidation (No1) (PEROXxNo1)
   3 CoA [peroxisome] + 3 H2O [peroxisome] + 3 NAD+ [peroxisome] + 2 O2 [peroxisome] + Pristanoyl Coenzyme A [peroxisome] + 4.5863e-07 prot_O15254 [extracellular] + 4.5863e-07 prot_Q08426 [extracellular] + 4.5863e-07 prot_P09110 [extracellular] + 4.5863e-07 prot_P51659 [extracellular] → acetyl-CoA [peroxisome] + 5 H+ [peroxisome] + 2 H2O2 [peroxisome] + 3 NADH [peroxisome] + 2 propanoyl-CoA [peroxisome] + 4,8-Dimethylnonanoyl Coenzyme A [peroxisome]
   Genes: ACAA1 and ACOX3 and EHHADH and HSD17B4

1040. Peroxisomal Acyl Coenzyme A Thioesterase (No1) (PTE3xNo1)
   H2O [peroxisome] + Pristanoyl Coenzyme A [peroxisome] + 8.4175e-07 prot_P49753 [extracellular] → CoA [peroxisome] + H+ [peroxisome] + pristanic acid [peroxisome]
   Genes: ACOT2

1041. Fatty Acid Beta Oxidation (C15Br->C13Br), Peroxisomal (No1) (FAOXC15BRC13BRxNo1)
   CoA [peroxisome] + H2O [peroxisome] + NAD+ [peroxisome] + O2 [peroxisome] + Pristanoyl Coenzyme A [peroxisome] + 1.5288e-07 prot_O15254 [extracellular] + 1.5288e-07 prot_Q08426 [extracellular] + 1.5288e-07 prot_P09110 [extracellular] + 1.5288e-07 prot_P51659 [extracellular] → 4,8,12-trimethyltridecanoyl-CoA [peroxisome] + H+ [peroxisome] + H2O2 [peroxisome] + NADH [peroxisome] + propanoyl-CoA [peroxisome]
   Genes: ACAA1 and ACOX3 and EHHADH and HSD17B4

1042. Fatty Acid Beta Oxidation (C13Br->C11Br), Peroxisomal (No1) (FAOXC13BRC11BRxNo1)
   4,8,12-trimethyltridecanoyl-CoA [peroxisome] + CoA [peroxisome] + H2O [peroxisome] + NAD+ [peroxisome] + O2 [peroxisome] + 1.5288e-07 prot_O15254 [extracellular] + 1.5288e-07 prot_Q08426 [extracellular] + 1.5288e-07 prot_P09110 [extracellular] + 1.5288e-07 prot_P51659 [extracellular] → acetyl-CoA [peroxisome] + H+ [peroxisome] + H2O2 [peroxisome] + NADH [peroxisome] + 2,6,10-Trimethyl Undecanoyl Coenzyme A [peroxisome]
   Genes: ACAA1 and ACOX3 and EHHADH and HSD17B4

1043. Fatty Acid Beta Oxidation (C11Br->C9Br), Peroxisomal (No1) (FAOXC11BRC9BRxNo1)
   CoA [peroxisome] + H2O [peroxisome] + NAD+ [peroxisome] + O2 [peroxisome] + 2,6,10-Trimethyl Undecanoyl Coenzyme A [peroxisome] + 1.5288e-07 prot_O15254 [extracellular] + 1.5288e-07 prot_Q08426 [extracellular] + 1.5288e-07 prot_P09110 [extracellular] + 1.5288e-07 prot_P51659 [extracellular] → H+ [peroxisome] + H2O2 [peroxisome] + NADH [peroxisome] + propanoyl-CoA [peroxisome] + 4,8-Dimethylnonanoyl Coenzyme A [peroxisome]
   Genes: ACAA1 and ACOX3 and EHHADH and HSD17B4

1044. Long-Chain-Fatty-Acid- Coenzyme A Ligase (reversible) (No2) (RE3074X_REVNo2)
   0.00023148 prot_O95573 [extracellular] + pmet_RE3074X_REV [peroxisome] → ATP [peroxisome] + CoA [peroxisome] + pristanic acid [peroxisome]
   Genes: ACSL3

1045. Long-Chain-Fatty-Acid- Coenzyme A Ligase (reversible) (No3) (RE3074X_REVNo3)
   0.00023148 prot_O14975 [extracellular] + pmet_RE3074X_REV [peroxisome] → ATP [peroxisome] + CoA [peroxisome] + pristanic acid [peroxisome]
   Genes: SLC27A2

1046. Long-Chain-Fatty-Acid- Coenzyme A Ligase (reversible) (No4) (RE3074X_REVNo4)
   0.00023148 prot_P33121 [extracellular] + pmet_RE3074X_REV [peroxisome] → ATP [peroxisome] + CoA [peroxisome] + pristanic acid [peroxisome]
   Genes: ACSL1

1047. Long-Chain-Fatty-Acid- Coenzyme A Ligase (reversible) (No5) (RE3074X_REVNo5)
   0.00023148 prot_Q9UKU0 [extracellular] + pmet_RE3074X_REV [peroxisome] → ATP [peroxisome] + CoA [peroxisome] + pristanic acid [peroxisome]
   Genes: ACSL6

1048. Long-Chain-Fatty-Acid- Coenzyme A Ligase (reversible) (No6) (RE3074X_REVNo6)
   0.00023148 prot_Q9ULC5 [extracellular] + pmet_RE3074X_REV [peroxisome] → ATP [peroxisome] + CoA [peroxisome] + pristanic acid [peroxisome]
   Genes: ACSL5

1049. Long-Chain-Fatty-Acid- Coenzyme A Ligase (No2) (RE3074XNo2)
   0.0095785 prot_O95573 [extracellular] + pmet_RE3074X [peroxisome] → (2S)-pristanoyl-CoA [peroxisome] + AMP [peroxisome] + PPi [peroxisome]
   Genes: ACSL3

1050. Long-Chain-Fatty-Acid- Coenzyme A Ligase (No3) (RE3074XNo3)
   0.0095785 prot_O14975 [extracellular] + pmet_RE3074X [peroxisome] → (2S)-pristanoyl-CoA [peroxisome] + AMP [peroxisome] + PPi [peroxisome]
   Genes: SLC27A2

1051. Long-Chain-Fatty-Acid- Coenzyme A Ligase (No4) (RE3074XNo4)
   0.0095785 prot_P33121 [extracellular] + pmet_RE3074X [peroxisome] → (2S)-pristanoyl-CoA [peroxisome] + AMP [peroxisome] + PPi [peroxisome]
   Genes: ACSL1

1052. Long-Chain-Fatty-Acid- Coenzyme A Ligase (No5) (RE3074XNo5)
   0.0095785 prot_Q9UKU0 [extracellular] + pmet_RE3074X [peroxisome] → (2S)-pristanoyl-CoA [peroxisome] + AMP [peroxisome] + PPi [peroxisome]
   Genes: ACSL6

1053. Long-Chain-Fatty-Acid- Coenzyme A Ligase (No6) (RE3074XNo6)
   0.0095785 prot_Q9ULC5 [extracellular] + pmet_RE3074X [peroxisome] → (2S)-pristanoyl-CoA [peroxisome] + AMP [peroxisome] + PPi [peroxisome]
   Genes: ACSL5

1054. Fatty Acid Alpha Oxidation (2-Hydroxyphytanoyl Coenzyme A) (NAD), Peroxisomal (No1) (FAOXC15NADxNo1)
   2-hydroxyphytanoyl-CoA [peroxisome] + H2O [peroxisome] + NAD+ [peroxisome] + 7.9365e-05 prot_P51648 [extracellular] + 7.9365e-05 prot_Q9UJ83 [extracellular] → formyl-CoA [peroxisome] + 2 H+ [peroxisome] + NADH [peroxisome] + pristanic acid [peroxisome]
   Genes: ALDH3A2 and HACL1

1055. Fatty Acid Omega Oxidation (C16->W-Ohc16), Endoplasmatic Reticulum (No1) (FAOXC16OHC16rNo1)
   H+ [endoplasmic reticulum] + NADPH [endoplasmic reticulum] + O2 [endoplasmic reticulum] + palmitate [endoplasmic reticulum] + 0.0006065 prot_P78329 [extracellular] + 0.0006065 prot_Q08477 [extracellular] → H2O [endoplasmic reticulum] + NADP+ [endoplasmic reticulum] + 16-hydroxyhexadecanoic acid [endoplasmic reticulum]
   Genes: CYP4F2 and CYP4F3

1056. Transport of W-Hydroxypalmitic Acid by Diffusion (OMHPALTD)
   16-hydroxyhexadecanoic acid [endoplasmic reticulum] → 16-hydroxyhexadecanoic acid [cytosol]

1057. Transport of W-Hydroxypalmitic Acid by Diffusion (reversible) (OMHPALTD_REV)
   16-hydroxyhexadecanoic acid [cytosol] → 16-hydroxyhexadecanoic acid [endoplasmic reticulum]

1058. Fatty Acid Omega Oxidation (W-Ohc16->C16Dc) (No1) (FAOXOHC16C16DCcNo1)
   16-hydroxyhexadecanoic acid [cytosol] + H2O [cytosol] + 2 NAD+ [cytosol] + 0.00015873 prot_P11766 [extracellular] + 0.00015873 prot_P51648 [extracellular] → 3 H+ [cytosol] + 2 NADH [cytosol] + Hexadecanediocacid [cytosol]
   Genes: ALDH3A2 and ADH5

1059. Transport of Hexadecanedioc Acid by Diffusion (HEXDIACtr)
   Hexadecanediocacid [cytosol] → Hexadecanediocacid [endoplasmic reticulum]

1060. Transport of Hexadecanedioc Acid by Diffusion (reversible) (HEXDIACtr_REV)
   Hexadecanediocacid [endoplasmic reticulum] → Hexadecanediocacid [cytosol]

1061. Fatty Acid Activation (C16Dc), Endoplasmatic Reticulum (No1) (FAOXC16DCrNo1)
   ATP [endoplasmic reticulum] + CoA [endoplasmic reticulum] + Hexadecanediocacid [endoplasmic reticulum] + 0.0095785 prot_Q9ULC5 [extracellular] → AMP [endoplasmic reticulum] + PPi [endoplasmic reticulum] + Hexadecanedioyl Coenzyme A [endoplasmic reticulum]
   Genes: ACSL5

1062. Fatty Acid Beta Oxidation (C17->C15), Mitochondrial (No1) (FAOXC17C15mNo1)
   CoA [mitochondria] + FAD [mitochondria] + H2O [mitochondria] + heptadecanoyl-CoA [mitochondria] + NAD+ [mitochondria] + 6.825e-06 prot_P49748 [extracellular] + 6.825e-06 prot_P40939 [extracellular] + 6.825e-06 prot_P55084 [extracellular] → acetyl-CoA [mitochondria] + FADH2 [mitochondria] + H+ [mitochondria] + NADH [mitochondria] + pentadecanoyl-CoA [mitochondria]
   Genes: ACADVL and HADHA and HADHB

1063. Beta Oxidation of Long Chain Fatty Acid (Odd Chain) (arm) (arm_FAOXC150m)
   6 CoA + 6 FAD + 6 H2O + 6 NAD+ + pentadecanoyl-CoA → pmet_FAOXC150m  (mitochondria)
   Genes: ACADM or ACADS

1064. Beta Oxidation of Long Chain Fatty Acid (Odd Chain) (No1) (FAOXC150mNo1)
   1.4468e-05 prot_P11310 [extracellular] + pmet_FAOXC150m [mitochondria] → 6 acetyl-CoA [mitochondria] + 6 FADH2 [mitochondria] + 6 H+ [mitochondria] + 6 NADH [mitochondria] + propanoyl-CoA [mitochondria]
   Genes: ACADM

1065. Beta Oxidation of Long Chain Fatty Acid (Odd Chain) (No2) (FAOXC150mNo2)
   6.825e-06 prot_P16219 [extracellular] + pmet_FAOXC150m [mitochondria] → 6 acetyl-CoA [mitochondria] + 6 FADH2 [mitochondria] + 6 H+ [mitochondria] + 6 NADH [mitochondria] + propanoyl-CoA [mitochondria]
   Genes: ACADS

1066. Fatty Acid Beta Oxidation (C15->C13), Mitochondrial (No1) (FAOXC15C13mNo1)
   CoA [mitochondria] + FAD [mitochondria] + H2O [mitochondria] + NAD+ [mitochondria] + pentadecanoyl-CoA [mitochondria] + 6.825e-06 prot_P49748 [extracellular] + 6.825e-06 prot_P40939 [extracellular] + 6.825e-06 prot_P55084 [extracellular] → acetyl-CoA [mitochondria] + FADH2 [mitochondria] + H+ [mitochondria] + NADH [mitochondria] + Tridecanoyl Coenzyme A [mitochondria]
   Genes: ACADVL and HADHA and HADHB

1067. Fatty Acid Beta Oxidation (C13->C11), Mitochondrial (No1) (FAOXC13C11mNo1)
   CoA [mitochondria] + FAD [mitochondria] + H2O [mitochondria] + NAD+ [mitochondria] + Tridecanoyl Coenzyme A [mitochondria] + 6.825e-06 prot_P49748 [extracellular] + 6.825e-06 prot_P40939 [extracellular] + 6.825e-06 prot_P55084 [extracellular] → acetyl-CoA [mitochondria] + FADH2 [mitochondria] + H+ [mitochondria] + NADH [mitochondria] + Undecanoyl Coenzyme A [mitochondria]
   Genes: ACADVL and HADHA and HADHB

1068. Fatty Acid Beta Oxidation (C11->C9), Mitochondrial (No1) (FAOXC11C9mNo1)
   CoA [mitochondria] + FAD [mitochondria] + H2O [mitochondria] + NAD+ [mitochondria] + Undecanoyl Coenzyme A [mitochondria] + 1.5288e-07 prot_P11310 [extracellular] + 1.5288e-07 prot_P30084 [extracellular] + 1.5288e-07 prot_Q16836 [extracellular] + 1.5288e-07 prot_P42765 [extracellular] → acetyl-CoA [mitochondria] + FADH2 [mitochondria] + H+ [mitochondria] + NADH [mitochondria] + Nonanoyl Coenzyme A [mitochondria]
   Genes: ACADM and ECHS1 and HADH and ACAA2

1069. Fatty Acid Beta Oxidation (C9->C7), Mitochondrial (No1) (FAOXC9C7mNo1)
   CoA [mitochondria] + FAD [mitochondria] + H2O [mitochondria] + NAD+ [mitochondria] + Nonanoyl Coenzyme A [mitochondria] + 1.5288e-07 prot_P11310 [extracellular] + 1.5288e-07 prot_P30084 [extracellular] + 1.5288e-07 prot_Q16836 [extracellular] + 1.5288e-07 prot_P42765 [extracellular] → acetyl-CoA [mitochondria] + FADH2 [mitochondria] + H+ [mitochondria] + NADH [mitochondria] + Heptanoyl Coenzyme A [mitochondria]
   Genes: ACADM and ECHS1 and HADH and ACAA2

1070. Fatty Acid Beta Oxidation (C7->C5), Mitochondrial (No1) (FAOXC7C5mNo1)
   CoA [mitochondria] + FAD [mitochondria] + H2O [mitochondria] + NAD+ [mitochondria] + Heptanoyl Coenzyme A [mitochondria] + 1.5288e-07 prot_P11310 [extracellular] + 1.5288e-07 prot_P30084 [extracellular] + 1.5288e-07 prot_Q16836 [extracellular] + 1.5288e-07 prot_P42765 [extracellular] → acetyl-CoA [mitochondria] + FADH2 [mitochondria] + H+ [mitochondria] + NADH [mitochondria] + Pentanoyl Coenzyme A [mitochondria]
   Genes: ACADM and ECHS1 and HADH and ACAA2

1071. Fatty Acid Beta Oxidation (C5->C3), Mitochondrial (No1) (FAOXC5C3xNo1)
   CoA [mitochondria] + FAD [mitochondria] + H2O [mitochondria] + NAD+ [mitochondria] + Pentanoyl Coenzyme A [mitochondria] + 1.5288e-07 prot_P16219 [extracellular] + 1.5288e-07 prot_P30084 [extracellular] + 1.5288e-07 prot_Q16836 [extracellular] + 1.5288e-07 prot_P42765 [extracellular] → acetyl-CoA [mitochondria] + FADH2 [mitochondria] + H+ [mitochondria] + NADH [mitochondria] + propanoyl-CoA [mitochondria]
   Genes: ACADS and ECHS1 and HADH and ACAA2

1072. Fatty Acid Beta Oxidation (C22:5->C22:6), Mitochondrial (No1) (FAOXC225C226mNo1)
   (4Z,7Z,10Z,13Z,16Z)-docosapentaenoyl-CoA [mitochondria] + FAD [mitochondria] + 6.825e-06 prot_P49748 [extracellular] → FADH2 [mitochondria] + 2,4,7,10,13,16-Docosahexenoyl Coenzyme A [mitochondria]
   Genes: ACADVL

1073. Fatty Acid Beta Oxidation (C22:6->C22:5), Mitochondrial (No1) (FAOXC226C225mNo1)
   H+ [mitochondria] + NADPH [mitochondria] + 2,4,7,10,13,16-Docosahexenoyl Coenzyme A [mitochondria] + 2.924e-05 prot_Q16698 [extracellular] → NADP+ [mitochondria] + 3,7,10,13,16-Docosapentenoyl Coenzyme A [mitochondria]
   Genes: DECR1

1074. Isomerization (C22:5), Mitochondrial (No1) (FAOXC225mNo1)
   3,7,10,13,16-Docosapentenoyl Coenzyme A [mitochondria] + 1.0175e-05 prot_P42126 [extracellular] → 2,7,10,13,16-Docosapentenoyl Coenzyme A [mitochondria]
   Genes: ECI1

1075. Fatty Acid Beta Oxidation (C22:5->C20:4), Mitochondrial (No1) (FAOXC225C204mNo1)
   CoA [mitochondria] + H2O [mitochondria] + NAD+ [mitochondria] + 2,7,10,13,16-Docosapentenoyl Coenzyme A [mitochondria] + 1.8769e-05 prot_P40939 [extracellular] + 1.8769e-05 prot_P55084 [extracellular] → acetyl-CoA [mitochondria] + H+ [mitochondria] + NADH [mitochondria] + 5,8,11,14-Eicosatetraenoyl Coenzyme A [mitochondria]
   Genes: HADHA and HADHB

1076. Fatty Acid Beta Oxidation (C20:4->C18:4), Mitochondrial (No1) (FAOXC204C184mNo1)
   CoA [mitochondria] + FAD [mitochondria] + H2O [mitochondria] + NAD+ [mitochondria] + 5,8,11,14-Eicosatetraenoyl Coenzyme A [mitochondria] + 6.825e-06 prot_P49748 [extracellular] + 6.825e-06 prot_P40939 [extracellular] + 6.825e-06 prot_P55084 [extracellular] → acetyl-CoA [mitochondria] + FADH2 [mitochondria] + H+ [mitochondria] + NADH [mitochondria] + 3,6,9,12-Octadecatetraenoyl Coenzyme A [mitochondria]
   Genes: ACADVL and HADHA and HADHB

1077. Isomerization of (C18:4), Mitochondrial (No1) (FAOXC184mNo1)
   3,6,9,12-Octadecatetraenoyl Coenzyme A [mitochondria] + 1.0175e-05 prot_P42126 [extracellular] → 2,6,9,12-Octadecatetraenoyl Coenzyme A [mitochondria]
   Genes: ECI1

1078. Fatty Acid Beta Oxidation (C18:4->C16:3), Mitochondrial (No1) (FAOXC184C163mNo1)
   CoA [mitochondria] + H2O [mitochondria] + NAD+ [mitochondria] + 2,6,9,12-Octadecatetraenoyl Coenzyme A [mitochondria] + 1.8769e-05 prot_P40939 [extracellular] + 1.8769e-05 prot_P55084 [extracellular] → acetyl-CoA [mitochondria] + H+ [mitochondria] + NADH [mitochondria] + 4,7,10-Hexadecatrienoyl Coenzyme A [mitochondria]
   Genes: HADHA and HADHB

1079. Fatty Acid Beta Oxidation (C22:6->C22:7), Mitochondrial (No1) (FAOXC226C227mNo1)
   (4Z,7Z,10Z,13Z,16Z,19Z)-docosahexaenoyl-CoA [mitochondria] + FAD [mitochondria] + 6.825e-06 prot_P49748 [extracellular] → FADH2 [mitochondria] + 2,4,7,10,13,16,19-Docosaheptenoyl Coenzyme A [mitochondria]
   Genes: ACADVL

1080. Fatty Acid Beta Oxidation (C22:7->C22:6), Mitochondrial (No1) (FAOXC227C226mNo1)
   H+ [mitochondria] + NADPH [mitochondria] + 2,4,7,10,13,16,19-Docosaheptenoyl Coenzyme A [mitochondria] + 2.924e-05 prot_Q16698 [extracellular] → NADP+ [mitochondria] + 3,7,10,13,16,19-Docosahexenoyl Coenzyme A [mitochondria]
   Genes: DECR1

1081. Isomerization (C22:6), Mitochondrial (No1) (FAOXC226mNo1)
   3,7,10,13,16,19-Docosahexenoyl Coenzyme A [mitochondria] + 1.0175e-05 prot_P42126 [extracellular] → 2,7,10,13,16,19-Docosahexenoyl Coenzyme A [mitochondria]
   Genes: ECI1

1082. Fatty Acid Beta Oxidation (C22:6->C20:5), Mitochondrial (No1) (FAOXC226C205mNo1)
   CoA [mitochondria] + H2O [mitochondria] + NAD+ [mitochondria] + 2,7,10,13,16,19-Docosahexenoyl Coenzyme A [mitochondria] + 6.825e-06 prot_P49748 [extracellular] + 6.825e-06 prot_P40939 [extracellular] + 6.825e-06 prot_P55084 [extracellular] → acetyl-CoA [mitochondria] + H+ [mitochondria] + NADH [mitochondria] + 5,8,11,14,17-Eicosapentenoyl Coenzyme A [mitochondria]
   Genes: ACADVL and HADHA and HADHB

1083. Fatty Acid Beta Oxidation (C20:5->C18:5), Mitochondrial (No1) (FAOXC205C185mNo1)
   CoA [mitochondria] + FAD [mitochondria] + H2O [mitochondria] + NAD+ [mitochondria] + 5,8,11,14,17-Eicosapentenoyl Coenzyme A [mitochondria] + 6.825e-06 prot_P49748 [extracellular] + 6.825e-06 prot_P40939 [extracellular] + 6.825e-06 prot_P55084 [extracellular] → acetyl-CoA [mitochondria] + FADH2 [mitochondria] + H+ [mitochondria] + NADH [mitochondria] + 3,6,9,12,15-Octadecapentenoyl Coenzyme A [mitochondria]
   Genes: ACADVL and HADHA and HADHB

1084. Isomerization (C18:5), Mitochondrial (No1) (FAOXC185mNo1)
   3,6,9,12,15-Octadecapentenoyl Coenzyme A [mitochondria] + 1.0175e-05 prot_P42126 [extracellular] → 2,6,9,12,15-Octadecapentenoyl Coenzyme A [mitochondria]
   Genes: ECI1

1085. Fatty Acid Beta Oxidation (C18:5->C16:4), Mitochondrial (No1) (FAOXC185C164mNo1)
   CoA [mitochondria] + H2O [mitochondria] + NAD+ [mitochondria] + 2,6,9,12,15-Octadecapentenoyl Coenzyme A [mitochondria] + 6.825e-06 prot_P49748 [extracellular] + 6.825e-06 prot_P40939 [extracellular] + 6.825e-06 prot_P55084 [extracellular] → acetyl-CoA [mitochondria] + H+ [mitochondria] + NADH [mitochondria] + 4,7,10,13-Hexadecatetraenoyl Coenzyme A [mitochondria]
   Genes: ACADVL and HADHA and HADHB